Murein Recycling in an organism or community that the file does not name
Subsystem of lane121s003952_megahit (franciscozorrilla/soil_auxo), a genome-scale metabolic model of an organism or community that the file does not name. It holds 29 reactions and 12 genes.
The model file names no subsystems; reactions are grouped by the subsystem or pathway that their identifiers have in BiGG, VMH, KEGG or MetaCyc, so a group may be only a fragment of its pathway.

1. Murein D,D-endopeptidase (murein4px4px4p) (periplasm) (MDDEP4pp)
   H2O + Three disacharide linked murein units (tetrapeptide crosslinked tetrapeptide (A2pm->D-ala) & tetrapeptide corsslinked tetrapeptide (A2pm->D-ala)) (middle of chain) => Three disacharide linked murein units (tetrapeptide crosslinked tetrapeptide (A2pm->D-ala), one uncrosslinked tetrapaptide) (middle of chain)  (periplasm)

2. Murein lytic transglycosylase (murein4px4p4p) (periplasm) (MLTGY4pp)
   Three disacharide linked murein units (tetrapeptide crosslinked tetrapeptide (A2pm->D-ala), one uncrosslinked tetrapaptide) (middle of chain) => N-Acetyl-D-glucosamine(anhydrous)N-Acetylmuramyl-tetrapeptide + Two disacharide linked murein units, tetrapeptide corsslinked tetrapeptide (A2pm->D-ala) (middle of chain)  (periplasm)
   Genes: k141_157_flag_0_multi_231_9842_len_351463_337

3. N-Acetyl-D-glucosamine(anhydrous)N-Acetylmuramyl-tetrapeptide amidase (periplasm) (AGM4PApp)
   N-Acetyl-D-glucosamine(anhydrous)N-Acetylmuramyl-tetrapeptide + H2O => L-alanine-D-glutamate-meso-2,6-diaminoheptanedioate-D-alanine + N-Acetyl-D-glucosamine(anhydrous)N-Acetylmuramic acid  (periplasm)
   Genes: k141_94_flag_0_multi_229_0932_len_421713_169

4. Tetrapeptide (LalaDgluMdapDala) transport via ABC system (periplasm) (4PEPTabcpp)
   L-alanine-D-glutamate-meso-2,6-diaminoheptanedioate-D-alanine [periplasm] + ATP [cytosol] + H2O [cytosol] => L-alanine-D-glutamate-meso-2,6-diaminoheptanedioate-D-alanine [cytosol] + ADP [cytosol] + H+ [cytosol] + Phosphate [cytosol]
   Genes: k141_83_flag_0_multi_221_9523_len_111355_93 or (k141_44_flag_0_multi_217_0194_len_26621_16 and k141_83_flag_0_multi_221_9523_len_111355_93) or (k141_44_flag_0_multi_217_0194_len_26621_15 and k141_44_flag_0_multi_217_0194_len_26621_16 and k141_83_flag_0_multi_221_9523_len_111355_93)

5. Tetrapeptide L,D-carboxypeptidase (4PCP)
   L-alanine-D-glutamate-meso-2,6-diaminoheptanedioate-D-alanine + H2O => L-alanine-D-glutamate-meso-2,6-diaminoheptanedioate + D-Alanine  (cytosol)
   Genes: k141_157_flag_0_multi_231_9842_len_351463_41

6. L-alanyl-gamma-D-glutamyl-meso-diaminopimelate hydrolase (LADGMDH)
   L-alanine-D-glutamate-meso-2,6-diaminoheptanedioate + H2O => Meso-2,6-Diaminoheptanedioate + L-alanine-D-glutamate  (cytosol)

7. L-alanyl-gamma-glutamate epimerase (ALAGLUE), EC 5.1.1.20
   L-alanine-D-glutamate <=> L-alanine-L-glutamate  (cytosol)
   Genes: k141_184_flag_0_multi_229_9973_len_1007682_367

8. L-alanyl-gamma-L-glutamate peptidase (LALGP), EC 3.4.13.18
   L-alanine-L-glutamate + H2O => L-Alanine + L-Glutamate  (cytosol)
   Genes: k141_184_flag_0_multi_229_9973_len_1007682_719

9. UDP-N-acetylmuramate:L-alanyl-gamma-D-glutamyl-meso-diaminopimelate ligase (UM3PL)
   L-alanine-D-glutamate-meso-2,6-diaminoheptanedioate + ATP + UDP-N-acetylmuramate => ADP + H+ + Phosphate + UDP-N-acetylmuramoyl-L-alanyl-D-gamma-glutamyl-meso-2,6-diaminopimelate  (cytosol)

10. GlcNAc-anhMurNAc transport in via proton symport (periplasm) (AGMt2pp)
   N-Acetyl-D-glucosamine(anhydrous)N-Acetylmuramic acid [periplasm] + H+ [periplasm] => N-Acetyl-D-glucosamine(anhydrous)N-Acetylmuramic acid [cytosol] + H+ [cytosol]

11. N-Acetyl-D-glucosamine(anhydrous)N-Acetylmuramyl beta -1,4-N-acetylglucosaminidase (AGMH)
   N-Acetyl-D-glucosamine(anhydrous)N-Acetylmuramic acid + H2O => N-Acetyl-D-glucosamine + 1,6-anhydrous-N-Acetylmuramate  (cytosol)
   Genes: k141_111_flag_0_multi_239_9820_len_159730_5

12. N-acetylglucosamine kinase (ACGAMK), EC 2.7.1.59
   N-Acetyl-D-glucosamine + ATP => N-Acetyl-D-glucosamine 6-phosphate + ADP + H+  (cytosol)

13. 1,6-anhydrous-N-Acetylmuramate kinase (ANHMK)
   1,6-anhydrous-N-Acetylmuramate + ATP + H2O => N-acetylmuramate 6-phosphate + ADP + H+  (cytosol)
   Genes: k141_184_flag_0_multi_229_9973_len_1007682_743

14. GlcNAc-anhMurNAc tetrapeptide transport in via proton symport (periplasm) (AGM4Pt2pp)
   N-Acetyl-D-glucosamine(anhydrous)N-Acetylmuramyl-tetrapeptide [periplasm] + H+ [periplasm] => N-Acetyl-D-glucosamine(anhydrous)N-Acetylmuramyl-tetrapeptide [cytosol] + H+ [cytosol]

15. N-Acetyl-D-glucosamine(anhydrous)N-Acetylmuramyl-tetrapeptide amidase (AGM4PA)
   N-Acetyl-D-glucosamine(anhydrous)N-Acetylmuramyl-tetrapeptide + H2O => L-alanine-D-glutamate-meso-2,6-diaminoheptanedioate-D-alanine + N-Acetyl-D-glucosamine(anhydrous)N-Acetylmuramic acid  (cytosol)
   Genes: k141_94_flag_0_multi_229_0932_len_421713_169

16. N-Acetyl-D-glucosamine(anhydrous)N-Acetylmuramyl-tetrapeptide L,D-carboxypeptidase (AGM4PCP)
   N-Acetyl-D-glucosamine(anhydrous)N-Acetylmuramyl-tetrapeptide + H2O => D-Alanine + N-Acetyl-D-glucosamine(anhydrous)N-Acetylmuramyl-tripeptide  (cytosol)
   Genes: k141_157_flag_0_multi_231_9842_len_351463_41

17. N-Acetyl-D-glucosamine(anhydrous)N-Acetylmuramyl-tripeptide amidase (AGM3PA)
   N-Acetyl-D-glucosamine(anhydrous)N-Acetylmuramyl-tripeptide + H2O => L-alanine-D-glutamate-meso-2,6-diaminoheptanedioate + N-Acetyl-D-glucosamine(anhydrous)N-Acetylmuramic acid  (cytosol)
   Genes: k141_94_flag_0_multi_229_0932_len_421713_169

18. N-Acetyl-D-glucosamine(anhydrous)N-Acetylmuramyl-tripeptide beta -1,4-N-acetylglucosaminidase (AGM3PH)
   N-Acetyl-D-glucosamine(anhydrous)N-Acetylmuramyl-tripeptide + H2O => N-Acetyl-D-glucosamine + 1,6-anhydrous-N-Acetylmuramyl-tripeptide  (cytosol)
   Genes: k141_111_flag_0_multi_239_9820_len_159730_5

19. Anhydrous-N-Acetylmuramyl-tripeptide amidase (AM3PA)
   1,6-anhydrous-N-Acetylmuramyl-tripeptide + H2O => L-alanine-D-glutamate-meso-2,6-diaminoheptanedioate + 1,6-anhydrous-N-Acetylmuramate  (cytosol)
   Genes: k141_94_flag_0_multi_229_0932_len_421713_169

20. N-Acetyl-D-glucosamine(anhydrous)N-Acetylmuramyl-tetrapeptide beta -1,4-N-acetylglucosaminidase (AGM4PH)
   N-Acetyl-D-glucosamine(anhydrous)N-Acetylmuramyl-tetrapeptide + H2O => N-Acetyl-D-glucosamine + 1,6-anhydrous-N-Acetylmuramyl-tetrapeptide  (cytosol)
   Genes: k141_111_flag_0_multi_239_9820_len_159730_5

21. Anhydrous-N-Acetylmuramyl-tetrapeptide amidase (AM4PA)
   1,6-anhydrous-N-Acetylmuramyl-tetrapeptide + H2O => L-alanine-D-glutamate-meso-2,6-diaminoheptanedioate-D-alanine + 1,6-anhydrous-N-Acetylmuramate  (cytosol)
   Genes: k141_94_flag_0_multi_229_0932_len_421713_169

22. Anhydrous-N-Acetylmuramyl-tetrapeptide L,D-carboxypeptidase (AM4PCP)
   1,6-anhydrous-N-Acetylmuramyl-tetrapeptide + H2O => D-Alanine + 1,6-anhydrous-N-Acetylmuramyl-tripeptide  (cytosol)
   Genes: k141_157_flag_0_multi_231_9842_len_351463_41

23. Murein D,D-endopeptidase (murein4px4p) (periplasm) (MDDEP1pp)
   H2O + Two disacharide linked murein units, tetrapeptide corsslinked tetrapeptide (A2pm->D-ala) (middle of chain) => Two linked disacharide tetrapeptide murein units (uncrosslinked, middle of chain)  (periplasm)

24. Murein lytic transglycosylase (murein4p4p) (periplasm) (MLTGY1pp)
   Two linked disacharide tetrapeptide murein units (uncrosslinked, middle of chain) => 2 N-Acetyl-D-glucosamine(anhydrous)N-Acetylmuramyl-tetrapeptide  (periplasm)
   Genes: k141_157_flag_0_multi_231_9842_len_351463_337

25. Murein L,D-endopeptidase (murein5px3p) (periplasm) (MLDEP2pp)
   H2O + Two disacharide linked murein units, pentapeptide corsslinked tripeptide (A2pm->A2pm) (middle of chain) => Two linked disacharide pentapeptide and tripeptide murein units (uncrosslinked, middle of chain)  (periplasm)
   Genes: k141_100_flag_1_multi_231_9834_len_167339_77 or k141_157_flag_0_multi_231_9842_len_351463_153

26. Murein lytic transglycosylase (murein4p3p) (periplasm) (MLTGY2pp)
   Two linked disacharide tetrapeptide and tripeptide murein units (uncrosslinked, middle of chain) => N-Acetyl-D-glucosamine(anhydrous)N-Acetylmuramyl-tripeptide + N-Acetyl-D-glucosamine(anhydrous)N-Acetylmuramyl-tetrapeptide  (periplasm)
   Genes: k141_157_flag_0_multi_231_9842_len_351463_337

27. N-Acetyl-D-glucosamine(anhydrous)N-Acetylmuramyl-tripeptide amidase (periplasm) (AGM3PApp)
   N-Acetyl-D-glucosamine(anhydrous)N-Acetylmuramyl-tripeptide + H2O => L-alanine-D-glutamate-meso-2,6-diaminoheptanedioate + N-Acetyl-D-glucosamine(anhydrous)N-Acetylmuramic acid  (periplasm)
   Genes: k141_94_flag_0_multi_229_0932_len_421713_169

28. Tripeptide (LalaDgluMdap) transport via ABC system (periplasm) (3PEPTabcpp)
   L-alanine-D-glutamate-meso-2,6-diaminoheptanedioate [periplasm] + ATP [cytosol] + H2O [cytosol] => L-alanine-D-glutamate-meso-2,6-diaminoheptanedioate [cytosol] + ADP [cytosol] + H+ [cytosol] + Phosphate [cytosol]
   Genes: k141_83_flag_0_multi_221_9523_len_111355_93 or (k141_44_flag_0_multi_217_0194_len_26621_16 and k141_83_flag_0_multi_221_9523_len_111355_93) or (k141_44_flag_0_multi_217_0194_len_26621_15 and k141_44_flag_0_multi_217_0194_len_26621_16 and k141_83_flag_0_multi_221_9523_len_111355_93)

29. Murein lytic transglycosylase (murein3p3p) (periplasm) (MLTGY3pp)
   Two linked disacharide tripeptide murein units (uncrosslinked, middle of chain) => 2 N-Acetyl-D-glucosamine(anhydrous)N-Acetylmuramyl-tripeptide  (periplasm)
   Genes: k141_157_flag_0_multi_231_9842_len_351463_337

Genes: k141_83_flag_0_multi_221_9523_len_111355_93, k141_44_flag_0_multi_217_0194_len_26621_16, k141_44_flag_0_multi_217_0194_len_26621_15, k141_157_flag_0_multi_231_9842_len_351463_41, k141_94_flag_0_multi_229_0932_len_421713_169, k141_111_flag_0_multi_239_9820_len_159730_5, k141_184_flag_0_multi_229_9973_len_1007682_367, k141_184_flag_0_multi_229_9973_len_1007682_743, k141_184_flag_0_multi_229_9973_len_1007682_719, k141_100_flag_1_multi_231_9834_len_167339_77, k141_157_flag_0_multi_231_9842_len_351463_153, k141_157_flag_0_multi_231_9842_len_351463_337